A KEGG organism pathway
Organism: Methylocystis sp. SB2 (Prokaryotes > Bacteria > Alphaproteobacteria > Methylocystis)
The steps and any description are KEGG's general ones. This genome's genes are matched to them by orthology.
Only part of this genome's gene assignments is listed here.

[Genes]
rpoB (LNB28_05390): DNA-directed RNA polymerase subunit beta [K03043; EC 2.7.7.6]
rpoC (LNB28_05395): DNA-directed RNA polymerase subunit beta' [K03046; EC 2.7.7.6]
rpoZ (LNB28_13560): DNA-directed RNA polymerase subunit omega [K03060; EC 2.7.7.6]

This pathway is RNA polymerase - Methylocystis sp. SB2.
KEGG pathway mesz03020
Class: Genetic Information Processing > Transcription
